One subsystem of BiGGr 562_33717, a genome-scale metabolic model of Escherichia coli (genome 562.33717): 208 reactions and 209 genes.
The model file names no subsystems; reactions are grouped by the subsystem or pathway that their identifiers have in BiGG, VMH, KEGG or MetaCyc, so a group may be only a fragment of its pathway.

1. phosphopentomutase, EC 5.4.2, 5.4.2.2, 5.4.2.7
   alpha-D-ribose 1-phosphate(2-) ⇌ D-ribofuranose 5-phosphate(2-)  (cytosol)
   Genes: GPCPAJDF_03735

2. ribose 5-phosphate phosphatase
   H2O + D-ribofuranose 5-phosphate(2-) → phosphate + D-ribofuranose  (cytosol)
   Genes: GPCPAJDF_02925 or GPCPAJDF_01057 or GPCPAJDF_03074 or GPCPAJDF_01445 or GPCPAJDF_00044

3. ribokinase, EC 2.7.1.15
   ATP(4-) + D-ribofuranose → ADP(3-) + hydron + D-ribofuranose 5-phosphate(2-)  (cytosol)
   Genes: GPCPAJDF_04378

4. Propionate kinase, EC 2.7.2.15
   ADP(3-) + propanoyl phosphate(2-) ⇌ ATP(4-) + propionate  (cytosol)
   Genes: GPCPAJDF_00637

5. xylulokinase, EC 2.7.1.17
   ATP(4-) + D-xylulose → ADP(3-) + hydron + D-xylulose 5-phosphate(2-)  (cytosol)
   Genes: GPCPAJDF_03655 or GPCPAJDF_00182

6. galactokinase, EC 2.7.1.6
   ATP(4-) + alpha-D-galactose ⇌ ADP(3-) + alpha-D-galactose 1-phosphate(2-) + hydron  (cytosol)
   Genes: GPCPAJDF_02990

7. UDPglucose--hexose-1-phosphate uridylyltransferase, EC 2.7.7.12
   alpha-D-galactose 1-phosphate(2-) + UDP-alpha-D-glucose(2-) ⇌ D-glucopyranose 1-phosphate(2-) + UDP-alpha-D-galactose(2-)  (cytosol)
   Genes: GPCPAJDF_02989

8. phosphoglucomutase, EC 5.4.2.2, 5.4.2.5, 5.4.2.8
   D-glucopyranose 1-phosphate(2-) ⇌ D-glucopyranose 6-phosphate(2-)  (cytosol)
   Genes: GPCPAJDF_01057 or GPCPAJDF_03060 or GPCPAJDF_02428

9. alpha,alpha-trehalose-phosphate synthase (UDP-forming), EC 2.4.1.15
   D-glucopyranose 6-phosphate(2-) + UDP-alpha-D-glucose(2-) → hydron + alpha,alpha-trehalose 6-phosphate(2-) + UDP(3-)  (cytosol)
   Genes: GPCPAJDF_01846

10. Cinnamate dioxygenase, EC 1.14.12.19
   trans-cinnamate + hydron + NADH(2-) + dioxygen → (E)-3-[(5S,6R)-5,6-dihydroxycyclohexa-1,3-dienyl]acrylate + NAD(1-)  (cytosol)
   Genes: GPCPAJDF_01197 and GPCPAJDF_01201 and GPCPAJDF_01199 and GPCPAJDF_01200

11. 2,3-dihydroxycinnamate dehydrogenase, EC 1.3.1.87
   (E)-3-[(5S,6R)-5,6-dihydroxycyclohexa-1,3-dienyl]acrylate + NAD(1-) → trans-caffeate + hydron + NADH(2-)  (cytosol)
   Genes: GPCPAJDF_01198

12. 2,3-dihydroxycinnamate 1,2-dioxygenase, EC 1.13.11.16
   trans-caffeate + dioxygen → hydron + 2-hydroxy-6-oxonona-2,4,7-trienedioate  (cytosol)
   Genes: GPCPAJDF_03398

13. lacaldehyde reductase (S-propane-1,2-diol forming), EC 1.1.1.77
   hydron + (S)-lactaldehyde + NADH(2-) ⇌ (S)-propane-1,2-diol + NAD(1-)  (cytosol)
   Genes: GPCPAJDF_00946

14. aldehyde dehydrogenase (butanal, NAD)
   butanal + H2O + NAD(1-) → butyrate + 2 hydron + NADH(2-)  (cytosol)

15. Acetyl-CoA:butyrate-CoA transferase, EC 2.8.3.8
   acetyl-CoA(4-) + butyrate → acetate + butyryl-CoA(4-)  (cytosol)
   Genes: GPCPAJDF_01520 and GPCPAJDF_01521

16. alcohol dehydrogenase (glycerol), EC 1.1.1.21, 1.1.1.72
   D-glyceraldehyde + hydron + NADH(2-) ⇌ glycerol + NAD(1-)  (cytosol)
   Genes: GPCPAJDF_02266 or GPCPAJDF_02508

17. glycerol kinase, EC 2.7.1.30
   ATP(4-) + glycerol → ADP(3-) + sn-glycerol 3-phosphate(2-) + hydron  (cytosol)
   Genes: GPCPAJDF_04205

18. glycerol-3-phosphatase, EC 3.1.3.2, 3.1.3.21
   sn-glycerol 3-phosphate(2-) + H2O → glycerol + phosphate  (cytosol)
   Genes: GPCPAJDF_02925 or GPCPAJDF_03074

19. Glycerol dehydrogenase, EC 1.1.1.6
   glycerol + NAD(1-) → dihydroxyacetone + hydron + NADH(2-)  (cytosol)
   Genes: GPCPAJDF_04186

20. Dihydroxyacetone phosphotransferase, EC 2.7.1.121
   dihydroxyacetone + phosphonatoenolpyruvate → glycerone phosphate(2-) + pyruvate  (cytosol)
   Genes: GPCPAJDF_02550 and GPCPAJDF_02552 and GPCPAJDF_01318 and GPCPAJDF_01319 and GPCPAJDF_02551

21. Rhamnulose-1-phosphate aldolase, EC 4.1.2.19
   L-rhamnulose 1-phosphate(2-) ⇌ glycerone phosphate(2-) + (S)-lactaldehyde  (cytosol)
   Genes: GPCPAJDF_04228

22. Tagatose-bisphosphate aldolase, EC 4.1.2.40
   D-tagatofuranose 1,6-bisphosphate(4-) ⇌ glycerone phosphate(2-) + glyceraldehyde 3-phosphate(2-)  (cytosol)
   Genes: (GPCPAJDF_00623 and GPCPAJDF_00618) or (GPCPAJDF_01649 and GPCPAJDF_01648)

23. glycerol-3-phosphate dehydrogenase (NADP), EC 1.1.1.94
   sn-glycerol 3-phosphate(2-) + NADP(3-) ⇌ glycerone phosphate(2-) + hydron + NADPH(4-)  (cytosol)
   Genes: GPCPAJDF_00136

24. L-fuculose 1-phosphate aldolase, EC 4.1.2.17
   L-fuculose 1-phosphate(2-) ⇌ glycerone phosphate(2-) + (S)-lactaldehyde  (cytosol)
   Genes: GPCPAJDF_01007 or GPCPAJDF_00945

25. alkaline phosphatase, EC 3.1.3, 3.1.3.1, 3.1.3.2
   glycerone phosphate(2-) + H2O → dihydroxyacetone + phosphate  (cytosol)
   Genes: GPCPAJDF_01057

26. lactaldehyde dehydrogenase, EC 1.2.1.22
   H2O + (S)-lactaldehyde + NAD(1-) → 2 hydron + (S)-lactate + NADH(2-)  (cytosol)
   Genes: GPCPAJDF_02330

27. sorbitol-6-phosphate dehydrogenase, EC 1.1.1.140
   NAD(1-) + D-glucitol 6-phosphate(2-) ⇌ beta-D-fructofuranose 6-phosphate(2-) + hydron + NADH(2-)  (cytosol)
   Genes: GPCPAJDF_01041

28. mannose-6-phosphate isomerase, EC 5.3.1.8
   alpha-D-mannose 6-phosphate(2-) ⇌ beta-D-fructofuranose 6-phosphate(2-)  (cytosol)
   Genes: GPCPAJDF_02132

29. mannitol-1-phosphate 5-dehydrogenase, EC 1.1.1.17
   D-mannitol 1-phosphate(2-) + NAD(1-) ⇌ beta-D-fructofuranose 6-phosphate(2-) + hydron + NADH(2-)  (cytosol)
   Genes: GPCPAJDF_00145

30. D-fructose 6-phosphate phosphatase
   beta-D-fructofuranose 6-phosphate(2-) + H2O → beta-D-fructofuranose + phosphate  (cytosol)
   Genes: GPCPAJDF_02925 or GPCPAJDF_00044 or GPCPAJDF_01057 or GPCPAJDF_01445 or GPCPAJDF_04306

31. xylose isomerase, EC 5.3.1.5
   D-glucopyranose ⇌ beta-D-fructofuranose  (cytosol)
   Genes: GPCPAJDF_00181

32. hexokinase (D-fructose:ATP), EC 2.7.1.1, 2.7.1.4
   ATP(4-) + beta-D-fructofuranose → ADP(3-) + beta-D-fructofuranose 6-phosphate(2-) + hydron  (cytosol)
   Genes: GPCPAJDF_03352

33. Allulose 6-phosphate epimerase, EC 5.1.3, 5.1.3.-
   D-psicose 6-phosphate(2-) ⇌ beta-D-fructofuranose 6-phosphate(2-)  (cytosol)
   Genes: GPCPAJDF_04040

34. Galactitol-1-phosphate dehydrogenase, EC 1.1.1.251, 1.1.1.
   galactitol 1-phosphate(2-) + NAD(1-) ⇌ hydron + NADH(2-) + D-tagatopyranose 1-phosphate(2-)  (cytosol)
   Genes: GPCPAJDF_01656

35. Mannonate oxidoreductase, EC 1.1.1.57
   D-mannonate + NAD(1-) ⇌ D-fructofuranuronate + hydron + NADH(2-)  (cytosol)
   Genes: GPCPAJDF_02202

36. glucuronate isomerase (D-glucuronate), EC 5.3.1.12
   D-glucopyranuronate ⇌ D-fructofuranuronate  (cytosol)
   Genes: GPCPAJDF_00658

37. tagaturonate reductase, EC 1.1.1.58
   D-altronate + NAD(1-) ⇌ hydron + NADH(2-) + D-tagaturonate  (cytosol)
   Genes: GPCPAJDF_02224

38. 2-dehydro-L-gulonate reductase (NADH)
   2-dehydro-L-idonate + hydron + NADH(2-) → L-idonate + NAD(1-)  (cytosol)
   Genes: GPCPAJDF_00195

39. L-idonate 5-dehydrogenase, EC 1.1.1.264, 1.1.1.366
   5-dehydro-D-gluconate + hydron + NADH(2-) ⇌ L-idonate + NAD(1-)  (cytosol)
   Genes: GPCPAJDF_03860

40. 2,3-dihydroxyphenylpropionate dehydrogenase, EC 1.3.1.87
   3-(cis-5,6-dihydroxycyclohexa-1,3-dienyl)propanoate + NAD(1-) → 3-(2,3-dihydroxyphenyl)propanoate + hydron + NADH(2-)  (cytosol)
   Genes: GPCPAJDF_01198

41. 2,3-dihydroxypheylpropionate 1,2-dioxygenase, EC 1.13.11.16
   3-(2,3-dihydroxyphenyl)propanoate + dioxygen → hydron + 2-hydroxy-6-oxonona-2,4-dienedioate  (cytosol)
   Genes: GPCPAJDF_03398

42. 2,5-diketo-D-gluconate reductase (NADPH), EC 1.1.1, 1.1.1.215
   2,5-didehydro-D-gluconate + hydron + NADPH(4-) → 5-dehydro-D-gluconate + NADP(3-)  (cytosol)
   Genes: GPCPAJDF_00195

43. L-indonate 5-dehydrogenase (NADP), EC 1.1.1.264
   5-dehydro-D-gluconate + hydron + NADPH(4-) → L-idonate + NADP(3-)  (cytosol)
   Genes: GPCPAJDF_03860

44. aldehyde dehydrogenase (acetaldehyde, NADP), EC 1.2.1.-, 1.2.1.4, 1.2.1.5
   acetaldehyde + H2O + NADP(3-) → acetate + 2 hydron + NADPH(4-)  (cytosol)
   Genes: GPCPAJDF_00157 or GPCPAJDF_00738 or GPCPAJDF_00744 or GPCPAJDF_03255 or GPCPAJDF_03858

45. 2-dehydro-L-gulonate reductase (NADPH)
   2-dehydro-L-idonate + hydron + NADPH(4-) → L-idonate + NADP(3-)  (cytosol)
   Genes: GPCPAJDF_00195

46. gamma-glutamyl-gamma aminobutyric acid dehydrogenase, EC 1.2.1.-
   gamma-glutamyl-gamma-aminobutyraldehyde + H2O + NADP(3-) ⇌ 4-(L-gamma-glutamylamino)butanoate + 2 hydron + NADPH(4-)  (cytosol)
   Genes: GPCPAJDF_02445

47. gamma-glutamyl-gamma-aminobutyric acid hydrolase, EC 3.5.1.94
   4-(L-gamma-glutamylamino)butanoate + H2O → gamma-aminobutyric acid + L-glutamate(1-)  (cytosol)
   Genes: GPCPAJDF_02447

48. gamma glutamyl putrescine synthase, EC 6.3.1.11
   ATP(4-) + L-glutamate(1-) + 1,4-butanediammonium → ADP(3-) + gamma-L-glutamylputrescinium(1+) + hydron + phosphate  (cytosol)
   Genes: GPCPAJDF_02448

49. gamma glutamyl putrescine oxidase
   gamma-L-glutamylputrescinium(1+) + H2O + dioxygen → gamma-glutamyl-gamma-aminobutyraldehyde + hydrogen peroxide + ammonium  (cytosol)
   Genes: GPCPAJDF_02444

50. Hydroxypyruvate reductase (NADPH), EC 1.1.1, 1.1.1.79, 1.1.1.81
   hydron + 3-hydroxypyruvate + NADPH(4-) → D-glycerate + NADP(3-)  (cytosol)
   Genes: GPCPAJDF_02715 or GPCPAJDF_00195

51. aldehyde dehydrogenase (propanal, NADP)
   H2O + NADP(3-) + propanal → 2 hydron + NADPH(4-) + propionate  (cytosol)
   Genes: GPCPAJDF_00157 or GPCPAJDF_03858 or GPCPAJDF_00738

52. 3-keto-L-gulonate 6-phosphate decarboxylase, EC 4.1.1.85
   3-dehydro-L-gulonate 6-phosphate + hydron → CO2 + L-xylulose 5-phosphate(2-)  (cytosol)
   Genes: GPCPAJDF_03926 or GPCPAJDF_00165

53. L-xylulose 5-phosphate 3-epimerase, EC 5.-.-.-, 5.1.3.22
   L-xylulose 5-phosphate(2-) → L-ribulose 5-phosphate(2-)  (cytosol)
   Genes: GPCPAJDF_03925 or GPCPAJDF_00164

54. L-ribulose-phosphate 4-epimerase, EC 5.1.3.4
   L-ribulose 5-phosphate(2-) ⇌ D-xylulose 5-phosphate(2-)  (cytosol)
   Genes: GPCPAJDF_03657 or GPCPAJDF_03924 or GPCPAJDF_00163

55. 2,3 dioxo-L-gulonate reductase, EC 1.1.1.130
   2,3-diketogulonate + hydron + NADH(2-) → 3-dehydro-L-gulonate + NAD(1-)  (cytosol)
   Genes: GPCPAJDF_00171

56. 3-keto-L-gulonate kinase, EC 2.7.1.53
   3-dehydro-L-gulonate + ATP(4-) → 3-dehydro-L-gulonate 6-phosphate + ADP(3-) + hydron  (cytosol)
   Genes: GPCPAJDF_00166

57. 2,5-diketo-D-gluconate reductase
   2,5-didehydro-D-gluconate + hydron + NADPH(4-) → 2-dehydro-L-idonate + NADP(3-)  (cytosol)
   Genes: GPCPAJDF_00737 or GPCPAJDF_03512

58. 2-Dehydro-L-gulonate reductase to gluconate (NADH)
   2-dehydro-L-idonate + hydron + NADH(2-) → D-gluconate + NAD(1-)  (cytosol)
   Genes: GPCPAJDF_00195

59. 5-keto-D-gluconate 5-reductase
   D-gluconate + NAD(1-) ⇌ 5-dehydro-D-gluconate + hydron + NADH(2-)  (cytosol)
   Genes: GPCPAJDF_00902 or GPCPAJDF_03861

60. 5-dehydro-D-gluconate reductase, EC 1.1.1, 1.1.1.69
   5-dehydro-D-gluconate + hydron + NADPH(4-) → D-gluconate + NADP(3-)  (cytosol)
   Genes: GPCPAJDF_03861

61. oxepin-CoA hydrolase/ 3-oxo-5,6-dehydrosuberyl-CoA semialdehyde dehydrogenase (NADP+)
   2-oxepin-2(3H)-ylideneacetyl-CoA(4-) + 2 H2O + NADP(3-) → 3-oxo-5,6-dehydrosuberyl-CoA(5-) + 2 hydron + NADPH(4-)  (cytosol)
   Genes: GPCPAJDF_02358

62. 3-oxo-5,6-dehydrosuberyl-CoA thiolase, EC 2.3.1.223
   3-oxo-5,6-dehydrosuberyl-CoA(5-) + coenzyme A(4-) → 2,3-didehydroadipoyl-CoA(5-) + acetyl-CoA(4-)  (cytosol)
   Genes: GPCPAJDF_02348 and GPCPAJDF_02351

63. 2,3-dehydroadipyl-CoA hydratase, EC 4.2.1.17
   2,3-didehydroadipoyl-CoA(5-) + H2O ⇌ (3S)-hydroxyadipyl-CoA(5-)  (cytosol)
   Genes: GPCPAJDF_02352

64. 3-hydroxyadipyl-CoA dehydrogenase (NAD+), EC 1.1.1.157, 1.1.1.35
   (3S)-hydroxyadipyl-CoA(5-) + NAD(1-) ⇌ hydron + NADH(2-) + 3-oxoadipyl-CoA(5-)  (cytosol)
   Genes: GPCPAJDF_02350

65. 3-(3-hydroxy-phenyl)propionate hydroxylase, EC 1.14.13.127
   3-(3-hydroxyphenyl)propanoate + hydron + NADH(2-) + dioxygen → 3-(2,3-dihydroxyphenyl)propanoate + H2O + NAD(1-)  (cytosol)
   Genes: GPCPAJDF_03399

66. ureidoglycolate dehydrogenase, EC 1.1.1.154, 1.1.1.350
   NAD(1-) + (-)-ureidoglycolate → hydron + NADH(2-) + oxalurate  (cytosol)
   Genes: GPCPAJDF_03233

67. Hydroxypyruvate reductase (NADH), EC 1.1.1.26, 1.1.1.29, 1.1.1.81
   hydron + 3-hydroxypyruvate + NADH(2-) → D-glycerate + NAD(1-)  (cytosol)
   Genes: GPCPAJDF_02715 or GPCPAJDF_00195

68. malate decarboxylating oxidoreductase (decarboxylating), EC 1.1.1.83
   (R)-malate(2-) + NAD(1-) → CO2 + NADH(2-) + pyruvate  (cytosol)
   Genes: GPCPAJDF_01942

69. Phenylpropanoate Dioxygenase, EC 1.14.12.19
   hydron + NADH(2-) + dioxygen + 3-phenylpropionate → 3-(cis-5,6-dihydroxycyclohexa-1,3-dienyl)propanoate + NAD(1-)  (cytosol)
   Genes: GPCPAJDF_01197 and GPCPAJDF_01201 and GPCPAJDF_01199 and GPCPAJDF_01200

70. L-galactonate oxidoreductase, EC 1.1.1.
   L-galactonate + NAD(1-) → hydron + NADH(2-) + D-tagaturonate  (cytosol)
   Genes: GPCPAJDF_03762

71. 3-hydroxycinnamate hydroxylase, EC 1.14.13.127
   trans-3-coumarate + hydron + NADH(2-) + dioxygen → trans-caffeate + H2O + NAD(1-)  (cytosol)
   Genes: GPCPAJDF_03399

72. aldehyde dehydrogenase (phenylacetaldehyde, NAD), EC 1.2.1.39, 1.2.1.5
   H2O + NAD(1-) + phenylacetaldehyde ⇌ 2 hydron + NADH(2-) + phenylacetate  (cytosol)
   Genes: GPCPAJDF_02360

73. Methylmalonyl-CoA decarboxylase, EC 4.1.1.41, 4.1.1.9
   hydron + (S)-methylmalonyl-CoA(5-) → CO2 + propionyl-CoA(4-)  (cytosol)
   Genes: GPCPAJDF_00826

74. Propanoyl-CoA: succinate CoA-transferase, EC 2.8.3.1
   propionyl-CoA(4-) + succinate(2-) → propionate + succinyl-CoA(5-)  (cytosol)
   Genes: GPCPAJDF_00825

75. acetate-CoA ligase (ADP-forming), EC 6.2.1.13
   ATP(4-) + coenzyme A(4-) + propionate → ADP(3-) + phosphate + propionyl-CoA(4-)  (cytosol)
   Genes: GPCPAJDF_04058

76. Phosphate acetyltransferase, EC 2.3.1.222, 2.3.1.8
   phosphate + propionyl-CoA(4-) → coenzyme A(4-) + propanoyl phosphate(2-)  (cytosol)
   Genes: GPCPAJDF_01441

77. phenylacetate-CoA ligase, EC 6.2.1.30
   ATP(4-) + coenzyme A(4-) + phenylacetate → adenosine 5'-monophosphate(2-) + phenylacetyl-CoA(4-) + diphosphate(3-)  (cytosol)
   Genes: GPCPAJDF_02347

78. phenylacetyl-CoA thioesterase
   H2O + phenylacetyl-CoA(4-) → coenzyme A(4-) + hydron + phenylacetate  (cytosol)
   Genes: GPCPAJDF_02349

79. maltose O-acetyltransferase, EC 2.3.1.79
   acetyl-CoA(4-) + maltose ⇌ 1-O-acetylmaltose + coenzyme A(4-)  (cytosol)
   Genes: GPCPAJDF_03289

80. D-glucose O-acetyltransferase, EC 2.3.1.79
   acetyl-CoA(4-) + D-glucopyranose ⇌ 6-O-acetyl-beta-D-glucose + coenzyme A(4-)  (cytosol)
   Genes: GPCPAJDF_03289

81. 2-Oxobutanoate formate lyase, EC 2.3.1, 2.3.1.54
   2-oxobutanoate + coenzyme A(4-) → formate + propionyl-CoA(4-)  (cytosol)
   Genes: (GPCPAJDF_02845 and GPCPAJDF_02844 and GPCPAJDF_01160) or (GPCPAJDF_02845 and GPCPAJDF_02844) or (GPCPAJDF_02845 and GPCPAJDF_00638)

82. Formyl-CoA Transferase, EC 2.8.3.16
   formyl-CoA(4-) + oxalate(2-) ⇌ formate + oxalyl-CoA(5-)  (cytosol)
   Genes: GPCPAJDF_01361

83. Oxalyl-CoA decarboxylase, EC 4.1.1.8
   hydron + oxalyl-CoA(5-) → CO2 + formyl-CoA(4-)  (cytosol)
   Genes: GPCPAJDF_01362

84. acrylyl-CoA reductase, EC 1.3.1.-, 1.3.1.84
   NADP(3-) + propionyl-CoA(4-) ⇌ hydron + NADPH(4-) + acryloyl-CoA(4-)  (cytosol)
   Genes: GPCPAJDF_00500

85. 2,5-diketo-D-gluconate reductase (NADH)
   2,5-didehydro-D-gluconate + hydron + NADH(2-) → 5-dehydro-D-gluconate + NAD(1-)  (cytosol)
   Genes: GPCPAJDF_00195

86. 7-?-hydroxysteroid dehydrogenase
   Cholate c + NAD(1-) → 3alpha,12alpha-dihydroxy-7-oxo-5beta-cholanate + hydron + NADH(2-)  (cytosol)
   Genes: GPCPAJDF_02125

87. 2-Dehydro-L-gulonate reductase to gluconate (NADPH)
   2-dehydro-L-idonate + hydron + NADPH(4-) → D-gluconate + NADP(3-)  (cytosol)
   Genes: GPCPAJDF_00195

88. 1,3-propanediol dehydrogenase
   3-hydroxypropanal + hydron + NADPH(4-) ⇌ propane-1,3-diol + NADP(3-)  (cytosol)
   Genes: GPCPAJDF_00738

89. NADPH-dependent curcumin reductase
   curcumin + hydron + NADPH(4-) → dihydrocurcumin + NADP(3-)  (cytosol)
   Genes: GPCPAJDF_02295

90. NADPH-dependent dihydrocurcumin reductase
   dihydrocurcumin + hydron + NADPH(4-) → NADP(3-) + tetrahydrocurcumin  (cytosol)
   Genes: GPCPAJDF_02295

91. 3-sulfolactaldehyde reductase
   hydron + NADH(2-) + 3-sulfolactaldehyde(1-) → 3-sulfopropanediol(1-) + NAD(1-)  (cytosol)
   Genes: GPCPAJDF_04251

92. 3-Hydroxypropanal Dehydrogenase
   3-hydroxypropanal + H2O + NAD(1-) → 3-hydroxypropionate + 2 hydron + NADH(2-)  (cytosol)
   Genes: GPCPAJDF_02445

93. myo-Inositol:oxygen oxidoreductase, EC 1.13.99.1
   myo-inositol + dioxygen ⇌ D-glucopyranuronate + H2O + hydron  (cytosol)
   Genes: GPCPAJDF_00263

94. ring 1,2-phenylacetyl-CoA epoxidase (NADPH)
   hydron + NADPH(4-) + dioxygen + phenylacetyl-CoA(4-) → H2O + NADP(3-) + 2-(1,2-epoxy-1,2-dihydrophenyl)acetyl-CoA(4-)  (cytosol)
   Genes: GPCPAJDF_02354 and GPCPAJDF_02357 and GPCPAJDF_02353 and GPCPAJDF_02356 and GPCPAJDF_02355

95. ring 1,2-epoxyphenylacetyl-CoA isomerase (oxepin-CoA forming)
   2-(1,2-epoxy-1,2-dihydrophenyl)acetyl-CoA(4-) ⇌ 2-oxepin-2(3H)-ylideneacetyl-CoA(4-)  (cytosol)
   Genes: GPCPAJDF_02351

96. Propane-1,2-diol:NADP+ 1-oxidoreductase, EC 1.1.1
   hydron + (R)-lactaldehyde + NADPH(4-) → (R)-propane-1,2-diol + NADP(3-)  (cytosol)
   Genes: GAP

97. lacaldehyde reductase (S-propane-1,2-diol forming)
   hydron + (S)-lactaldehyde + NADPH(4-) → (S)-propane-1,2-diol + NADP(3-)  (cytosol)
   Genes: GAP

98. 2-methylcitrate synthase, EC 2.3.3.5
   H2O + oxaloacetate(2-) + propionyl-CoA(4-) → 2-methylcitrate(3-) + coenzyme A(4-) + hydron  (cytosol)
   Genes: GAP

99. 2-methylcitrate dehydratase, EC 4.2.1.79
   2-methylcitrate(3-) → (Z)-but-2-ene-1,2,3-tricarboxylate + H2O  (cytosol)
   Genes: GAP

100. 2-methylisocitrate dehydratase, EC 4.2.1.99
   (Z)-but-2-ene-1,2,3-tricarboxylate + H2O ⇌ (2S,3R)-3-hydroxybutane-1,2,3-tricarboxylate  (cytosol)
   Genes: GPCPAJDF_03603

101. methylisocitrate lyase, EC 4.1.3.30
   (2S,3R)-3-hydroxybutane-1,2,3-tricarboxylate ⇌ pyruvate + succinate(2-)  (cytosol)
   Genes: GAP

102. 2-dehydro-3-deoxy-6-phosphogalactonate aldolase, EC 4.1.2.21, 4.1.2.55
   6-phosphonato-2-dehydro-3-deoxy-D-galactate(3-) ⇌ glyceraldehyde 3-phosphate(2-) + pyruvate  (cytosol)
   Genes: GPCPAJDF_00048

103. Glyceraldehyde-3-phosphate phosphatase
   glyceraldehyde 3-phosphate(2-) + H2O → D-glyceraldehyde + phosphate  (cytosol)
   Genes: GPCPAJDF_02014

104. 2-dehydro-3-deoxy-D-arabinonate Aldolase
   2-dehydro-3-deoxy-D-arabinonate ⇌ (Z)-1,2-ethenediol + pyruvate  (cytosol)
   Genes: GPCPAJDF_03828 or GPCPAJDF_03437

105. 2-keto-3-deoxy-L-rhamnonate aldolase
   2-dehydro-3-deoxy-L-rhamnonate ⇌ (S)-lactaldehyde + pyruvate  (cytosol)
   Genes: GPCPAJDF_01496

106. Methylmalonyl-CoA mutase
   succinyl-CoA(5-) → (S)-methylmalonyl-CoA(5-)  (cytosol)
   Genes: GPCPAJDF_00828

107. glucuronate isomerase (D-galacturonate), EC 5.3.1.12
   aldehydo-D-galacturonate ⇌ D-tagaturonate  (cytosol)
   Genes: GPCPAJDF_00658

108. acetyl-CoA:acetoacetyl-CoA transferase, EC 2.8.3.8, 2.8.3.9
   acetoacetate + acetyl-CoA(4-) → acetoacetyl-CoA(4-) + acetate  (cytosol)
   Genes: (GPCPAJDF_01520 and GPCPAJDF_01521) or GPCPAJDF_02048

109. Acetyl-CoA:hexanoate-CoA transferase, EC 2.8.3.8
   acetyl-CoA(4-) + hexanoate → acetate + hexanoyl-CoA(4-)  (cytosol)
   Genes: GPCPAJDF_01520 and GPCPAJDF_01521

110. 2-hydroxy-6-ketonona-2,4-dienedioic acid hydrolase, EC 3.7.1.14
   H2O + 2-hydroxy-6-oxonona-2,4-dienedioate → hydron + 2-oxopent-4-enoate + succinate(2-)  (cytosol)
   Genes: GPCPAJDF_03397

111. 2-oxopent-4-enoate hydratase, EC 4.2.1.80
   H2O + 2-oxopent-4-enoate → (S)-4-hydroxy-2-oxopentanoate  (cytosol)
   Genes: GPCPAJDF_03396

112. 4-hydroxy-2-oxopentanoate aldolase, EC 4.1.2, 4.1.2.n4, 4.1.3.39
   (S)-4-hydroxy-2-oxopentanoate → acetaldehyde + pyruvate  (cytosol)
   Genes: GPCPAJDF_03394

113. 2-hydroxy-6-ketononotrienedioate hydrolase, EC 3.7.1.14
   H2O + 2-hydroxy-6-oxonona-2,4,7-trienedioate → fumarate(2-) + hydron + 2-oxopent-4-enoate  (cytosol)
   Genes: GPCPAJDF_03397

114. trehalose-6-phosphate hydrolase, EC 3.2.1.122, 3.2.1.93
   H2O + alpha,alpha-trehalose 6-phosphate(2-) → D-glucopyranose 6-phosphate(2-) + D-glucopyranose  (cytosol)
   Genes: GPCPAJDF_03885

115. Fructoselysine phosphate deglycase
   fructoselysine 6-phosphate(1-) + H2O ⇌ D-glucopyranose 6-phosphate(2-) + L-lysinium(1+)  (cytosol)
   Genes: GPCPAJDF_00379

116. trehalose-phosphatase, EC 3.1.3.12
   H2O + alpha,alpha-trehalose 6-phosphate(2-) → phosphate + alpha,alpha-trehalose  (cytosol)
   Genes: GPCPAJDF_01845

117. alpha,alpha-trehalase, EC 3.2.1.28
   H2O + alpha,alpha-trehalose → 2 D-glucopyranose  (cytosol)
   Genes: GPCPAJDF_00230

118. UDPglucose 4-epimerase, EC 5.1.3.2
   UDP-alpha-D-glucose(2-) ⇌ UDP-alpha-D-galactose(2-)  (cytosol)
   Genes: GPCPAJDF_02988

119. hexokinase (D-mannose:ATP), EC 2.7.1.1, 2.7.1.7
   ATP(4-) + D-mannopyranose → ADP(3-) + hydron + alpha-D-mannose 6-phosphate(2-)  (cytosol)

120. phosphomannomutase, EC 5.4.2.8
   alpha-D-mannose 1-phosphate(2-) ⇌ alpha-D-mannose 6-phosphate(2-)  (cytosol)
   Genes: GPCPAJDF_01698

121. mannose 6-phosphate phosphatase
   H2O + alpha-D-mannose 6-phosphate(2-) → D-mannopyranose + phosphate  (cytosol)
   Genes: GPCPAJDF_02925 or GPCPAJDF_02014 or GPCPAJDF_00044 or GPCPAJDF_04306

122. L-ribulokinase (L-ribulose), EC 2.7.1.16
   ATP(4-) + L-ribulose → ADP(3-) + hydron + L-ribulose 5-phosphate(2-)  (cytosol)
   Genes: GPCPAJDF_03655

123. 2-dehydro-3-deoxygluconokinase, EC 2.7.1.178, 2.7.1.45
   2-dehydro-3-deoxy-D-gluconate + ATP(4-) → 2-dehydro-3-deoxy-6-phosphonato-D-gluconate(3-) + ADP(3-) + hydron  (cytosol)
   Genes: GPCPAJDF_00223

124. fructose-1-phosphate kinase, EC 2.7.1.56
   ATP(4-) + beta-D-fructofuranose 1-phosphate(2-) → ADP(3-) + beta-D-fructofuranose 1,6-bisphosphate(4-) + hydron  (cytosol)
   Genes: GPCPAJDF_01575

125. L-fuculokinase, EC 2.7.1.51
   ATP(4-) + L-fuculose → ADP(3-) + L-fuculose 1-phosphate(2-) + hydron  (cytosol)
   Genes: GPCPAJDF_00942

126. N-acetyl-D-mannosamine kinase, EC 2.7.1.60
   N-acetyl-D-mannosamine + ATP(4-) → N-acetyl-D-mannopyranosamine 6-phosphate(2-) + ADP(3-) + hydron  (cytosol)
   Genes: GPCPAJDF_00530

127. N-acetylmannosamine 6-phosphate epimerase, EC 5.1.3.9
   N-acetyl-D-mannopyranosamine 6-phosphate(2-) ⇌ N-acetyl-D-glucosamine 6-phosphate(2-)  (cytosol)
   Genes: GPCPAJDF_00529

128. N-acetylglucosamine-6-phosphate deacetylase, EC 3.5.1.25
   N-acetyl-D-glucosamine 6-phosphate(2-) + H2O → acetate + alpha-D-glucosamine 6-phosphate(1-)  (cytosol)
   Genes: GPCPAJDF_03072

129. glucosamine-6-phosphate deaminase, EC 3.5.99.6
   alpha-D-glucosamine 6-phosphate(1-) + H2O → beta-D-fructofuranose 6-phosphate(2-) + ammonium  (cytosol)
   Genes: GPCPAJDF_03071

130. 2-dehydro-3-deoxygalactonokinase, EC 2.7.1.178, 2.7.1.58
   2-dehydro-3-deoxy-D-galactonate + ATP(4-) → 6-phosphonato-2-dehydro-3-deoxy-D-galactate(3-) + ADP(3-) + hydron  (cytosol)
   Genes: GPCPAJDF_00047

131. Fructoselysine Kinase
   ATP(4-) + fructosyllysine(1+) → ADP(3-) + fructoselysine 6-phosphate(1-) + hydron  (cytosol)
   Genes: GPCPAJDF_00377

132. ribose 1-phosphokinase
   ATP(4-) + alpha-D-ribose 1-phosphate(2-) → ADP(3-) + hydron + alpha-D-ribose 1,5-bisphosphate(4-)  (cytosol)

133. ribose-1,5-bisphosphokinase, EC 2.7.4.23
   ATP(4-) + alpha-D-ribose 1,5-bisphosphate(4-) → ADP(3-) + 5-O-phosphonato-alpha-D-ribofuranosyl diphosphate(5-)  (cytosol)
   Genes: GPCPAJDF_04031

134. Allose kinase, EC 2.7.1.55
   aldehydo-D-allose + ATP(4-) → ADP(3-) + D-allose 6-phosphate(2-) + hydron  (cytosol)
   Genes: GPCPAJDF_04041

135. Allose 6-phosphate isomerase, EC 5.3.1.6
   D-allose 6-phosphate(2-) ⇌ D-psicose 6-phosphate(2-)  (cytosol)
   Genes: GPCPAJDF_04035

136. rhamnulokinase, EC 2.7.1.5
   ATP(4-) + L-rhamnulose → ADP(3-) + hydron + L-rhamnulose 1-phosphate(2-)  (cytosol)
   Genes: GPCPAJDF_04226

137. L-xylulokinase, EC 2.7.1.53
   ATP(4-) + L-xylulose → ADP(3-) + hydron + L-xylulose 5-phosphate(2-)  (cytosol)
   Genes: GPCPAJDF_03655 or GPCPAJDF_00166

138. 6-deoxy-6-sulfofructose kinase
   ATP(4-) + 6-deoxy-6-sulfo-D-fructofuranose(1-) → ADP(3-) + hydron + 6-deoxy-6-sulfo-D-fructofuranose 1-phosphate(3-)  (cytosol)
   Genes: GPCPAJDF_04250

139. 6-deoxy-6-sulfofructose-1-phosphate aldolase
   6-deoxy-6-sulfo-D-fructofuranose 1-phosphate(3-) → glycerone phosphate(2-) + 3-sulfolactaldehyde(1-)  (cytosol)
   Genes: GPCPAJDF_04252

140. ?-D-ribose 1-methylphosphonate 5-triphosphate synthase
   ATP(4-) + methylphosphonate(1-) → adenine + alpha-D-ribose 1-methylphosphonate 5-triphosphate(5-)  (cytosol)
   Genes: GPCPAJDF_04029 and GPCPAJDF_04025 and GPCPAJDF_04026 and GPCPAJDF_04024

141. RPnTP hydrolase
   H2O + alpha-D-ribose 1-methylphosphonate 5-triphosphate(5-) → hydron + diphosphate(3-) + alpha-D-ribose 1-methylphosphonate 5-phosphate(3-)  (cytosol)
   Genes: GPCPAJDF_04030

142. carbon-phosphorous lyase
   alpha-D-ribose 1-methylphosphonate 5-phosphate(3-) → methane + 5-phosphonato-alpha-D-ribose cyclic-1,2-phosphate(3-)  (cytosol)
   Genes: GPCPAJDF_04027

143. 5-phospho-?-D-ribosyl 1,2-cyclic phosphate phosphodiesterase
   H2O + 5-phosphonato-alpha-D-ribose cyclic-1,2-phosphate(3-) → hydron + alpha-D-ribose 1,5-bisphosphate(4-)  (cytosol)
   Genes: GPCPAJDF_04033

144. arabinose-5-phosphate isomerase, EC 5.3.1.13
   D-ribulose 5-phosphate(2-) ⇌ aldehydo-D-arabinose 5-phosphate(2-)  (cytosol)
   Genes: GPCPAJDF_00558 or GPCPAJDF_01038

145. L-rhamnose isomerase, EC 5.3.1.14
   L-rhamnopyranose ⇌ L-rhamnulose  (cytosol)
   Genes: GPCPAJDF_04227

146. L(+)-tartrate dehydratase, EC 4.2.1.32
   L-tartrate(2-) → H2O + oxaloacetate(2-)  (cytosol)
   Genes: GPCPAJDF_00689

147. D-mannonate hydrolyase, EC 4.2.1.8
   D-mannonate → 2-dehydro-3-deoxy-D-gluconate + H2O  (cytosol)
   Genes: GPCPAJDF_03800

148. altronate hydrolase, EC 4.2.1.7
   D-altronate → 2-dehydro-3-deoxy-D-gluconate + H2O  (cytosol)
   Genes: GPCPAJDF_00659

149. b-galactosidase, EC 3.2.1.108, 3.2.1.23
   H2O + lactose → alpha-D-galactose + D-glucopyranose  (cytosol)
   Genes: GPCPAJDF_03402

150. xylose isomerase, EC 5.3.1.5
   D-xylopyranose ⇌ D-xylulose  (cytosol)
   Genes: GPCPAJDF_00181

151. Phosphoglycolate phosphatase, EC 3.1.3.18
   2-phosphonatoglycolate(3-) + H2O → glycolate + phosphate  (cytosol)
   Genes: GPCPAJDF_00366

152. Glycolate oxidase
   glycolate + ubiquinone-8 → glyoxylate + ubiquinol-8  (cytosol)
   Genes: GPCPAJDF_00769 and GPCPAJDF_00770 and GPCPAJDF_00771

153. Glycolate oxidase
   glycolate + menaquinone-8 → glyoxylate + menaquinol-8  (cytosol)
   Genes: GPCPAJDF_00769 and GPCPAJDF_00770 and GPCPAJDF_00771

154. Glycolate oxidase
   2-demethylmenaquinone-8 + glycolate → 2-demethylmenaquinol-8 + glyoxylate  (cytosol)
   Genes: GPCPAJDF_00769 and GPCPAJDF_00770 and GPCPAJDF_00771

155. adenosine hydrolase, EC 3.2.2.1, 3.2.2.7, 3.2.2.8
   adenosine + H2O → adenine + D-ribofuranose  (cytosol)
   Genes: GPCPAJDF_03688

156. L-arabinose isomerase, EC 5.3.1.4, 5.3.1.5
   aldehydo-L-arabinose ⇌ L-ribulose  (cytosol)
   Genes: GPCPAJDF_03656

157. L-fucose isomerase, EC 5.3.1.3
   alpha-L-fucose ⇌ L-fuculose  (cytosol)
   Genes: GPCPAJDF_00943

158. 2-O-alpha-mannosyl-6-phosphate-D-glycerate hydrolase, EC 3.2.1.170
   H2O + 2-O-(6-phospho-alpha-D-mannosyl)-D-glycerate → D-glycerate + alpha-D-mannose 6-phosphate(2-)  (cytosol)
   Genes: GPCPAJDF_03016

159. N-acetylmuramate 6-phosphate hydrolase, EC 4.2.1.126
   N-acetyl-beta-muramate 6-phosphate + H2O → N-acetyl-D-glucosamine 6-phosphate(2-) + (R)-lactate  (cytosol)
   Genes: GPCPAJDF_01306

160. Cytidine hydrolase, EC 3.2.2.3, 3.2.2.8
   cytidine + H2O → cytosine + D-ribofuranose  (cytosol)
   Genes: GPCPAJDF_01581 or GPCPAJDF_03094 or GPCPAJDF_03688

161. Taurine dioxygenase, EC 1.14.11.17
   2-oxoglutarate(2-) + dioxygen + taurine → ammonioacetaldehyde + CO2 + hydron + sulfite + succinate(2-)  (cytosol)
   Genes: GPCPAJDF_03378

162. phosphopentomutase 2 (deoxyribose), EC 5.4.2.7
   2-deoxy-alpha-D-ribose 1-phosphate(2-) ⇌ 2-deoxy-D-ribofuranose 5-phosphate(2-)  (cytosol)
   Genes: GPCPAJDF_03735

163. deoxyribose-phosphate aldolase, EC 4.1.2.4
   2-deoxy-D-ribofuranose 5-phosphate(2-) → acetaldehyde + glyceraldehyde 3-phosphate(2-)  (cytosol)
   Genes: GPCPAJDF_03737

164. N-Acetylneuraminate lyase, EC 4.1.3.3
   N-acetyl-beta-neuraminate → N-acetyl-D-mannosamine + pyruvate  (cytosol)
   Genes: GPCPAJDF_00527

165. glucarate dehydratase, EC 4.2.1.40
   D-glucarate(2-) → 5-dehydro-4-deoxy-D-glucarate(2-) + H2O  (cytosol)
   Genes: GPCPAJDF_00957 or GPCPAJDF_00958

166. 5-dehydro-4-deoxyglucarate aldolase, EC 4.1.2.20
   5-dehydro-4-deoxy-D-glucarate(2-) → 2-hydroxy-3-oxopropanoate + pyruvate  (cytosol)
   Genes: GPCPAJDF_00629

167. hydroxypyruvate isomerase, EC 5.3.1.22
   3-hydroxypyruvate ⇌ 2-hydroxy-3-oxopropanoate  (cytosol)
   Genes: GPCPAJDF_03241

168. Arbutin 6-phosphate glucohydrolase, EC 3.2.1.86
   arbutin 6-phosphate(2-) + H2O → D-glucopyranose 6-phosphate(2-) + hydroquinone  (cytosol)
   Genes: GPCPAJDF_00843 or GPCPAJDF_00021 or GPCPAJDF_01030

169. Phytase (periplasm)
   6 H2O + myo-inositol hexakisphosphate(12-) → myo-inositol + 6 phosphate  (periplasm)
   Genes: GPCPAJDF_02766

170. alpha,alpha-trehalase (periplasm), EC 3.2.1.28
   H2O + alpha,alpha-trehalose → 2 D-glucopyranose  (periplasm)
   Genes: GPCPAJDF_02553

171. Lyxose isomerase, EC 5.3.1.-
   L-lyxopyranose → L-xylulose  (cytosol)
   Genes: GPCPAJDF_04227

172. aldose-1-epimerase, EC 5.1.3.3
   beta-D-galactose → alpha-D-galactose  (periplasm)
   Genes: GPCPAJDF_02991

173. UDPgalactose pyrophosphohydrolase, EC 3.6.1.45
   H2O + UDP-alpha-D-galactose(2-) → alpha-D-galactose 1-phosphate(2-) + 2 hydron + uridine 5'-monophosphate(2-)  (periplasm)
   Genes: GPCPAJDF_03268

174. D-galactose 1-phosphatase, EC 3.1.3.94
   alpha-D-galactose 1-phosphate(2-) + H2O → alpha-D-galactose + phosphate  (periplasm)
   Genes: GPCPAJDF_02744

175. UDP-N-acetyl-D-glucosamine pyrophosphohydrolase (periplasm), EC 3.6.1.45
   H2O + UDP-N-acetyl-alpha-D-glucosamine(2-) → N-acetyl-alpha-D-glucosamine 1-phosphate(2-) + 2 hydron + uridine 5'-monophosphate(2-)  (periplasm)
   Genes: GPCPAJDF_03268

176. N-acetyl-D-glucosamine 1-phosphatase (periplasm), EC 3.1.3.10
   N-acetyl-alpha-D-glucosamine 1-phosphate(2-) + H2O → N-acetyl-D-glucosamine + phosphate  (periplasm)

177. UDP-N-acetyl-D-galactosamine pyrophosphohydrolase (periplasm), EC 3.6.1.45
   H2O + UDP-N-acetyl-alpha-D-galactosamine(2-) → N-acetyl-alpha-D-galactosamine 1-phosphate(2-) + 2 hydron + uridine 5'-monophosphate(2-)  (periplasm)
   Genes: GPCPAJDF_03268

178. N-acetyl-D-galactosamine 1-phosphatase (periplasm), EC 3.1.3.10
   N-acetyl-alpha-D-galactosamine 1-phosphate(2-) + H2O → N-acetyl-alpha-D-galactosamine + phosphate  (periplasm)

179. UDP-D-glucuronate pyrophosphohydrolase (periplasm)
   H2O + UDP-alpha-D-glucuronate(3-) → 1-phosphonato-alpha-D-glucuronate(3-) + 2 hydron + uridine 5'-monophosphate(2-)  (periplasm)
   Genes: GPCPAJDF_03268

180. Glucuronate 1-phosphate phosphatase (periplasm)
   1-phosphonato-alpha-D-glucuronate(3-) + H2O → D-glucopyranuronate + phosphate  (periplasm)

181. b-galactosidase, EC 3.2.1.108, 3.2.1.23
   H2O + lactose → alpha-D-galactose + D-glucopyranose  (periplasm)
   Genes: GPCPAJDF_01610

182. L-fucose isomerase, EC 5.3.1.3
   D-arabinopyranose ⇌ D-ribulose  (cytosol)
   Genes: GPCPAJDF_00943

183. ribose 5-phosphate phosphatase
   H2O + D-ribofuranose 5-phosphate(2-) → phosphate + D-ribofuranose  (periplasm)
   Genes: GPCPAJDF_04072 or GPCPAJDF_03363

184. Uridine hydrolase, EC 3.2.2.3
   H2O + uridine → D-ribofuranose + uracil  (cytosol)
   Genes: GPCPAJDF_01581 or GPCPAJDF_03094 or GPCPAJDF_03688

185. galactarate dehydratase, EC 4.2.1.42
   galactarate(2-) → 5-dehydro-4-deoxy-D-glucarate(2-) + H2O  (cytosol)
   Genes: GPCPAJDF_00627

186. glycerol 2-phosphate phosphatase (periplasmic), EC 3.1.3.19
   glycerol 2-phosphate(2-) + H2O → glycerol + phosphate  (periplasm)
   Genes: GPCPAJDF_04072 or GPCPAJDF_03363

187. UDPglucose pyrophosphohydrolase, EC 3.6.1.45, 3.6.1.8, 3.6.1.9
   H2O + UDP-alpha-D-glucose(2-) → D-glucopyranose 1-phosphate(2-) + 2 hydron + uridine 5'-monophosphate(2-)  (periplasm)
   Genes: GPCPAJDF_03268

188. galactonate dehydratase, EC 4.2.1.140, 4.2.1.6
   D-galactonate → 2-dehydro-3-deoxy-D-galactonate + H2O  (cytosol)
   Genes: GPCPAJDF_00049

189. 2-deoxyglucose-6-phosphatase, EC 3.1.3.68
   2-deoxy-D-glucopyranose 6-phosphate(2-) + H2O → 2-deoxy-D-glucopyranose + phosphate  (cytosol)
   Genes: GPCPAJDF_04306 or GPCPAJDF_02014 or GPCPAJDF_01445 or GPCPAJDF_03301

190. 6-phospho-beta-glucosidase
   6-phosphonato-beta-D-glucosyl-(1->4)-D-glucose(2-) + H2O → D-glucopyranose 6-phosphate(2-) + D-glucopyranose  (cytosol)
   Genes: GPCPAJDF_02007 or GPCPAJDF_01030 or GPCPAJDF_00021

191. D(-)-tartrate dehydratase, EC 4.2.1.81
   D-tartrate(2-) → H2O + oxaloacetate(2-)  (cytosol)
   Genes: GPCPAJDF_04003

192. fructoselysine 3-epimerase
   psicosyllysine(1+) ⇌ fructosyllysine(1+)  (cytosol)
   Genes: GPCPAJDF_00378

193. cyclic bis(3->5')diguanylate phosphodiesterase
   c-di-GMP(2-) + H2O → pGpG(3-) + hydron  (cytosol)
   Genes: GPCPAJDF_01237 or GPCPAJDF_02255 or GPCPAJDF_00224 or GPCPAJDF_02459

194. D-xylonate dehydratase
   D-xylonate ⇌ 2-dehydro-3-deoxy-D-arabinonate + H2O  (cytosol)
   Genes: GPCPAJDF_03438 or GPCPAJDF_03829

195. Phosphogluconate phosphatase
   6-phosphonatooxy-D-gluconate + H2O → D-gluconate + phosphate  (cytosol)
   Genes: GPCPAJDF_00027 or GPCPAJDF_01057

196. glycerol-2-phosphate phosphatase, EC 3.1.3.19
   glycerol 2-phosphate(2-) + H2O → glycerol + phosphate  (cytosol)
   Genes: GPCPAJDF_01206

197. 2-hydroxyethyldisulfide reductase
   2,2'-dithiodiethanol + 2 glutathionate(1-) → glutathione disulfide(2-) + 2 mercaptoethanol  (cytosol)
   Genes: GPCPAJDF_00759 or GPCPAJDF_01436

198. phenylhydantoinase
   D-5-phenylhydantoin + H2O → N-carbamoyl-D-phenylglycine  (cytosol)
   Genes: GPCPAJDF_00871

199. hydroxyphenylacetyl-CoA thioesterase
   3,4-dihydroxyphenylacetyl-CoA(4-) + H2O → (3,4-dihydroxyphenyl)acetate + coenzyme A(4-) + hydron  (cytosol)
   Genes: GPCPAJDF_02349

200. chito-oligosaccharide mono-deacetylase
   diacetylchitobiose-6'-phosphate(2-) + H2O → acetate + N'-monoacetylchitobiose-6'-phosphate(1-)  (cytosol)
   Genes: GPCPAJDF_02008

201. monoacetylchitobiose-6-phosphate hydrolase
   H2O + N'-monoacetylchitobiose-6'-phosphate(1-) → N-acetyl-D-glucosamine 6-phosphate(2-) + 2-ammonio-2-deoxy-D-glucopyranose  (cytosol)
   Genes: GPCPAJDF_02007

202. erythrose-4-phosphate phosphatase
   D-erythrose 4-phosphate(2-) + H2O → D-erythrose + phosphate  (cytosol)
   Genes: GPCPAJDF_02925 or GPCPAJDF_01445 or GPCPAJDF_01057 or GPCPAJDF_04306 or GPCPAJDF_02014

203. Ribulose-5-Phosphate Phosphatase
   H2O + D-ribulose 5-phosphate(2-) → phosphate + D-ribulose  (cytosol)
   Genes: GPCPAJDF_01445

204. 3-phosphohydroxypyruvate phosphatase
   3-phosphonatooxypyruvate(3-) + H2O → 3-hydroxypyruvate + phosphate  (cytosol)
   Genes: GPCPAJDF_01929

205. L-rhamnonate dehydratase
   L-rhamnonate ⇌ H2O + 2-dehydro-3-deoxy-L-rhamnonate  (cytosol)
   Genes: GPCPAJDF_01494

206. sulfoquinovosidase
   H2O + 3-(alpha-D-6-sulfoquinovosyl)-sn-glycerol(1-) → glycerol + 6-sulfo-alpha-D-quinovose(1-)  (cytosol)
   Genes: GPCPAJDF_04255

207. sulfoquinovose isomerase
   6-sulfo-alpha-D-quinovose(1-) → 6-deoxy-6-sulfo-D-fructofuranose(1-)  (cytosol)
   Genes: GPCPAJDF_04253

208. D-fructose 1-phosphate phosphatase
   beta-D-fructofuranose 1-phosphate(2-) + H2O → beta-D-fructofuranose + phosphate  (cytosol)
   Genes: GPCPAJDF_01057 or GPCPAJDF_01445 or GPCPAJDF_02925 or GPCPAJDF_00044

Subsystem: Alternate Carbon Metabolism